One subsystem of Path2Models BMID000000141393, a genome-scale metabolic model of Acidobacterium capsulatum (strain ATCC 51196 / DSM 11244 / JCM 7670): 45 reactions and 16 genes.
The model assigns no subsystems; reactions are grouped by the KEGG pathway of their KEGG reaction, so a group may be only a fragment of its pathway. Arrows are two-way because the pipeline did not curate directions.

- H(+) + NADH(2-) + (2E)-Octadecenoyl-[acp] <=> Octadecanoyl-[acyl-carrier protein] + NAD(+) in the intracellular. R07765 (EC 1.3.1.93), encoded by ACP_1013.
- Oleoyl-[acyl-carrier protein] + 2 H2O + an oxidized electron acceptor <=> Octadecanoyl-[acyl-carrier protein] + AH2 + dioxygen in the intracellular. Acyl-[acyl-carrier-protein],hydrogen-donor:oxygen oxidoreductase (EC 1.14.19.2), encoded by ACP_1837.
- H(+) + NADH(2-) + trans-Hexadec-2-enoyl-[acp] <=> NAD(+) + palmitoyl-[acyl-carrier protein] in the intracellular. Hexadecanoyl-[acyl-carrier protein]:malonyl-CoA C-acyltransferase(decarboxylating, oxoacyl- and enoyl-reducing) (EC 1.3.1.9, 2.3.1.86), encoded by ACP_1013.
- CO(2) + 3-Oxostearoyl-[acp] + holo-[acyl-carrier protein] <=> carboxyacetyl-[acyl-carrier protein] + palmitoyl-[acyl-carrier protein] in the intracellular. R07762 (EC 2.3.1.179, 2.3.1.199, 2.3.1.41), encoded by ACP_1776.
- H(+) + trans-Hexadec-2-enoyl-[acp] + NADPH <=> NADP(+) + palmitoyl-[acyl-carrier protein] in the intracellular. Hexadecanoyl-[acyl-carrier protein:malonyl-CoA C-acyltransferase(decarboxylating, oxoacyl- and enoyl-reducing and thioester-hydrolysing) (EC 1.3.1.10, 2.3.1.85), encoded by ACP_1013.
- H(+) + 3-Oxostearoyl-[acp] + NADPH <=> 3-Hydroxyoctadecanoyl-[acp] + NADP(+) in the intracellular. R07763 (EC 1.1.1.100), encoded by ACP_2458 or ACP_3287 or ACP_3303 or ACP_3397.
- H2O + (2E)-Octadecenoyl-[acp] <=> 3-Hydroxyoctadecanoyl-[acp] in the intracellular. R07764 (EC 4.2.1.134), encoded by ACP_2637.
- H(+) + 3-oxopalmitoyl-[acyl-carrier protein] + NADPH <=> (3R)-3-Hydroxypalmitoyl-[acyl-carrier protein] + NADP(+) in the intracellular. (3R)-3-Hydroxypalmitoyl-[acyl-carrier-protein]:NADP+ oxidoreductase (EC 1.1.1.100, 2.3.1.85, 2.3.1.86), encoded by ACP_2458 or ACP_3287 or ACP_3303 or ACP_3397.
- H2O + trans-Hexadec-2-enoyl-[acp] <=> (3R)-3-Hydroxypalmitoyl-[acyl-carrier protein] in the intracellular. (3R)-3-Hydroxypalmitoyl-[acyl-carrier-protein] hydro-lyase (EC 2.3.1.85, 2.3.1.86, 4.2.1.59, 4.2.1.61), encoded by ACP_2637.
- H(+) + 3-Oxotetradecanoyl-[acp] + NADPH <=> (3R)-3-Hydroxytetradecanoyl-[acyl-carrier protein] + NADP(+) in the intracellular. (3R)-3-Hydroxytetradecanoyl-[acyl-carrier-protein]:NADP+ oxidoreductase (EC 1.1.1.100, 2.3.1.85, 2.3.1.86), encoded by ACP_2458 or ACP_3287 or ACP_3303 or ACP_3397.
- H2O + trans-Tetradec-2-enoyl-[acp] <=> (3R)-3-Hydroxytetradecanoyl-[acyl-carrier protein] in the intracellular. (3R)-3-Hydroxypalmitoyl-[acyl-carrier-protein] hydro-lyase (EC 2.3.1.85, 2.3.1.86, 4.2.1.59, 4.2.1.61), encoded by ACP_2637.
- H(+) + 3-Oxododecanoyl-[acp] + NADPH <=> (R)-3-Hydroxydodecanoyl-[acp] + NADP(+) in the intracellular. (3R)-3-Hydroxydodecanoyl-[acyl-carrier-protein]:NADP+ oxidoreductase (EC 1.1.1.100, 2.3.1.85, 2.3.1.86), encoded by ACP_2458 or ACP_3287 or ACP_3303 or ACP_3397.
- H2O + trans-Dodec-2-enoyl-[acp] <=> (R)-3-Hydroxydodecanoyl-[acp] in the intracellular. (3R)-3-Hydroxybutanoyl-[acyl-carrier-protein] hydro-lyase (EC 2.3.1.85, 2.3.1.86, 4.2.1.58, 4.2.1.59, 4.2.1.60, 4.2.1.61), encoded by ACP_2637.
- H(+) + 3-Oxodecanoyl-[acp] + NADPH <=> (3R)-3-Hydroxydecanoyl-[acyl-carrier protein] + NADP(+) in the intracellular. (3R)-3-Hydroxydecanoyl-[acyl-carrier-protein]:NADP+ oxidoreductase (EC 1.1.1.100, 2.3.1.85, 2.3.1.86), encoded by ACP_2458 or ACP_3287 or ACP_3303 or ACP_3397.
- H2O + trans-Dec-2-enoyl-[acp] <=> (3R)-3-Hydroxydecanoyl-[acyl-carrier protein] in the intracellular. (3R)-3-Hydroxybutanoyl-[acyl-carrier-protein] hydro-lyase (EC 2.3.1.85, 2.3.1.86, 4.2.1.58, 4.2.1.59, 4.2.1.60, 4.2.1.61), encoded by ACP_2637.
- H(+) + 3-Oxooctanoyl-[acp] + NADPH <=> (3R)-3-Hydroxyoctanoyl-[acyl-carrier protein] + NADP(+) in the intracellular. (3R)-3-Hydroxyoctanoyl-[acyl-carrier-protein]:NADP+ oxidoreductase (EC 1.1.1.100, 2.3.1.85, 2.3.1.86), encoded by ACP_2458 or ACP_3287 or ACP_3303 or ACP_3397.
- H2O + trans-Oct-2-enoyl-[acp] <=> (3R)-3-Hydroxyoctanoyl-[acyl-carrier protein] in the intracellular. (3R)-3-Hydroxybutanoyl-[acyl-carrier-protein] hydro-lyase (EC 2.3.1.85, 2.3.1.86, 4.2.1.58, 4.2.1.59, 4.2.1.61), encoded by ACP_2637.
- H(+) + 3-Oxohexanoyl-[acp] + NADPH <=> (R)-3-Hydroxyhexanoyl-[acp] + NADP(+) in the intracellular. (3R)-3-Hydroxyhexanoyl-[acyl-carrier-protein]:NADP+ oxidoreductase (EC 1.1.1.100, 2.3.1.85, 2.3.1.86), encoded by ACP_2458 or ACP_3287 or ACP_3303 or ACP_3397.
- H2O + trans-Hex-2-enoyl-[acp] <=> (R)-3-Hydroxyhexanoyl-[acp] in the intracellular. (3R)-3-Hydroxybutanoyl-[acyl-carrier-protein] hydro-lyase (EC 2.3.1.85, 2.3.1.86, 4.2.1.58, 4.2.1.59), encoded by ACP_2637.
- H(+) + acetoacetyl-[acyl-carrier protein] + NADPH <=> NADP(+) + (3R)-3-Hydroxybutanoyl-[acyl-carrier protein] in the intracellular. (3R)-3-Hydroxybutanoyl-[acyl-carrier protein]:NADP+ oxidoreductase (EC 1.1.1.100, 2.3.1.85, 2.3.1.86), encoded by ACP_2458 or ACP_3287 or ACP_3303 or ACP_3397.
- H2O + But-2-enoyl-[acyl-carrier protein] <=> (3R)-3-Hydroxybutanoyl-[acyl-carrier protein] in the intracellular. (3R)-3-Hydroxybutanoyl-[acyl-carrier-protein] hydro-lyase (EC 4.2.1.58, 4.2.1.59), encoded by ACP_2637.
- H(+) + trans-Tetradec-2-enoyl-[acp] + NADPH <=> NADP(+) + myristoyl-[acyl-carrier protein] in the intracellular. Tetradecanoyl-[acyl-carrier protein]:malonyl-CoA C-acyltransferase(decarboxylating, oxoacyl- and enoyl-reducing and thioester-hydrolysing) (EC 1.3.1.10, 2.3.1.85), encoded by ACP_1013.
- CO(2) + 3-oxopalmitoyl-[acyl-carrier protein] + holo-[acyl-carrier protein] <=> carboxyacetyl-[acyl-carrier protein] + myristoyl-[acyl-carrier protein] in the intracellular. Tetradecanoyl-[acyl-carrier protein]:malonyl-[acyl-carrier-protein] C-acyltransferase (decarboxylating) (EC 2.3.1.179, 2.3.1.180, 2.3.1.41, 2.3.1.85, 2.3.1.86), encoded by ACP_1776.
- acetyl-[acyl-carrier protein] + carboxyacetyl-[acyl-carrier protein] <=> acetoacetyl-[acyl-carrier protein] + CO(2) + holo-[acyl-carrier protein] in the intracellular. Acyl-[acyl-carrier-protein]:malonyl-[acyl-carrier-protein] C-acyltransferase (decarboxylating) (EC 2.3.1.179, 2.3.1.180, 2.3.1.41, 2.3.1.85, 2.3.1.86), encoded by ACP_3048 or ACP_1776.
- CoA + acetyl-[acyl-carrier protein] <=> acetyl-CoA(4-) + holo-[acyl-carrier protein] in the intracellular. acetyl-CoA:[acyl-carrier-protein] S-acetyltransferase (EC 2.3.1.179, 2.3.1.180, 2.3.1.38, 2.3.1.41, 2.3.1.85, 2.3.1.86), encoded by ACP_3048.
- CO(2) + 3-Oxotetradecanoyl-[acp] + holo-[acyl-carrier protein] <=> carboxyacetyl-[acyl-carrier protein] + a dodecanoyl-[acp] in the intracellular. dodecanoyl-[acyl-carrier-protein]:malonyl-[acyl-carrier-protein] C-acyltransferase (decarboxylating) (EC 2.3.1.179, 2.3.1.180, 2.3.1.41, 2.3.1.85, 2.3.1.86), encoded by ACP_1776.
- H(+) + NADH(2-) + trans-Dodec-2-enoyl-[acp] <=> a dodecanoyl-[acp] + NAD(+) in the intracellular. Dodecanoyl-[acyl-carrier protein]:malonyl-CoA C-acyltransferase(decarboxylating, oxoacyl- and enoyl-reducing) (EC 1.3.1.9, 2.3.1.86), encoded by ACP_1013.
- H(+) + trans-Dodec-2-enoyl-[acp] + NADPH <=> NADP(+) + a dodecanoyl-[acp] in the intracellular. Dodecanoyl-[acyl-carrier protein]: malonyl-CoA C-acyltransferase(decarboxylating, oxoacyl- and enoyl-reducing and thioester-hydrolysing) (EC 1.3.1.10, 2.3.1.85), encoded by ACP_1013.
- H2O + a dodecanoyl-[acp] <=> H(+) + laurate + holo-[acyl-carrier protein] in the intracellular. Dodecanoyl-[acyl-carrier-protein] hydrolase (EC 3.1.2.14, 3.1.2.21), no gene assigned.
- CO(2) + 3-Oxododecanoyl-[acp] + holo-[acyl-carrier protein] <=> decanoyl-[acyl-carrier protein] + carboxyacetyl-[acyl-carrier protein] in the intracellular. Decanoyl-[acyl-carrier protein]:malonyl-[acyl-carrier-protein] C-acyltransferase (decarboxylating) (EC 2.3.1.179, 2.3.1.180, 2.3.1.41, 2.3.1.85, 2.3.1.86), encoded by ACP_1776.
- H(+) + NADH(2-) + trans-Dec-2-enoyl-[acp] <=> decanoyl-[acyl-carrier protein] + NAD(+) in the intracellular. Decanoyl-[acyl-carrier protein]:malonyl-CoA C-acyltransferase(decarboxylating, oxoacyl- and enoyl-reducing) (EC 1.3.1.9, 2.3.1.86), encoded by ACP_1013.
- H(+) + trans-Dec-2-enoyl-[acp] + NADPH <=> decanoyl-[acyl-carrier protein] + NADP(+) in the intracellular. Decanoyl-[acyl-carrier protein]:malonyl-CoA C-acyltransferase(decarboxylating, oxoacyl- and enoyl-reducing and thioester-hydrolysing) (EC 1.3.1.10, 2.3.1.85), encoded by ACP_1013.
- H(+) + trans-Oct-2-enoyl-[acp] + NADPH <=> NADP(+) + octanoyl-[acyl-carrier protein] in the intracellular. Octanoyl-[acyl-carrier protein]:malonyl-CoA C-acyltransferase(decarboxylating, oxoacyl- and enoyl-reducing and thioester-hydrolysing) (EC 1.3.1.10, 2.3.1.85), encoded by ACP_1013.
- H(+) + trans-Hex-2-enoyl-[acp] + NADPH <=> Hexanoyl-[acp] + NADP(+) in the intracellular. Hexanoyl-[acyl-carrier protein]:oxoacyl- and enoyl-reducing and thioester-hydrolysing) (EC 1.3.1.10, 2.3.1.85), encoded by ACP_1013.
- CO(2) + 3-Oxooctanoyl-[acp] + holo-[acyl-carrier protein] <=> carboxyacetyl-[acyl-carrier protein] + Hexanoyl-[acp] in the intracellular. hexanoyl-[acyl-carrier protein]:malonyl-[acyl-carrier-protein] C-acyltransferase (decarboxylating) (EC 2.3.1.179, 2.3.1.180, 2.3.1.41, 2.3.1.85, 2.3.1.86), encoded by ACP_1776.
- H(+) + NADH(2-) + trans-Hex-2-enoyl-[acp] <=> Hexanoyl-[acp] + NAD(+) in the intracellular. Hexanoyl-[acyl-carrier protein]:malonyl-CoA C-acyltransferase(decarboxylating, oxoacyl- and enoyl-reducing) (EC 1.3.1.9, 2.3.1.86), encoded by ACP_1013.
- H(+) + NADH(2-) + trans-Tetradec-2-enoyl-[acp] <=> myristoyl-[acyl-carrier protein] + NAD(+) in the intracellular. Tetradecanoyl-[acyl-carrier protein]:malonyl-CoA C-acyltransferase(decarboxylating, oxoacyl- and enoyl-reducing) (EC 1.3.1.9, 2.3.1.86), encoded by ACP_1013.
- H(+) + NADH(2-) + trans-Oct-2-enoyl-[acp] <=> NAD(+) + octanoyl-[acyl-carrier protein] in the intracellular. Octanoyl-[acyl-carrier protein]:malonyl-CoA C-acyltransferase(decarboxylating, oxoacyl- and enoyl-reducing) (EC 1.3.1.9, 2.3.1.86), encoded by ACP_1013.
- H(+) + NADH(2-) + But-2-enoyl-[acyl-carrier protein] <=> Butyryl-[acp] + NAD(+) in the intracellular. Butyryl-[acyl-carrier protein]:malonyl-CoA C-acyltransferase(decarboxylating, oxoacyl- and enoyl-reducing) (EC 1.3.1.9, 2.3.1.86), encoded by ACP_1013.
- CO(2) + 3-Oxohexanoyl-[acp] + holo-[acyl-carrier protein] <=> carboxyacetyl-[acyl-carrier protein] + Butyryl-[acp] in the intracellular. butyryl-[acyl-carrier protein]:malonyl-[acyl-carrier-protein] C-acyltransferase (decarboxylating) (EC 2.3.1.179, 2.3.1.180, 2.3.1.41, 2.3.1.85, 2.3.1.86), encoded by ACP_1776.
- H(+) + But-2-enoyl-[acyl-carrier protein] + NADPH <=> Butyryl-[acp] + NADP(+) in the intracellular. Butyryl-[acyl-carrier protein]:malonyl-CoA C-acyltransferase(decarboxylating, oxoacyl- and enoyl-reducing and thioester-hydrolysing) (EC 1.3.1.10), encoded by ACP_1013.
- CO(2) + 3-Oxodecanoyl-[acp] + holo-[acyl-carrier protein] <=> carboxyacetyl-[acyl-carrier protein] + octanoyl-[acyl-carrier protein] in the intracellular. Octanoyl-[acyl-carrier protein]:malonyl-[acyl-carrier-protein] C-acyltransferase (decarboxylating) (EC 2.3.1.179, 2.3.1.180, 2.3.1.41, 2.3.1.85, 2.3.1.86), encoded by ACP_1776.
- CoA + carboxyacetyl-[acyl-carrier protein] <=> malonyl-CoA(5-) + holo-[acyl-carrier protein] in the intracellular. Malonyl-CoA:[acyl-carrier-protein] S-malonyltransferase (EC 2.3.1.0, 2.3.1.39, 2.3.1.85, 2.3.1.86), encoded by ACP_1923.
- H(+) + malonyl-CoA(5-) + ADP + phosphate <=> acetyl-CoA(4-) + ATP + bicarbonate in the intracellular. Acetyl-CoA:carbon-dioxide ligase (ADP-forming) (EC 6.4.1.2), encoded by ACP_0129 or ACP_0131 or ACP_2265 or ACP_2464.
- diphosphate(3-) + AMP + palmitoyl-CoA <=> palmitate + CoA + ATP in the intracellular. Palmitate:CoA ligase (AMP-forming) (EC 6.2.1.12, 6.2.1.3), encoded by ACP_0820 or ACP_2704.

Genes: ACP_1013, ACP_2637, ACP_1776, ACP_2458, ACP_3287, ACP_3303, ACP_3397, ACP_3048, ACP_1923, ACP_0820, ACP_2704, ACP_0129, ACP_0131, ACP_2265, ACP_2464, ACP_1837

Subsystem: Fatty acid biosynthesis